One subsystem of AGORA2 Blautia torques ERR2230104, a genome-scale metabolic model of Blautia torques ERR2230104, version 2.01: 20 reactions and 16 genes.

1. 4-amino-4-deoxychorismate synthase, EC 2.6.1.85
   chorismate + L-glutamine => 4-amino-4-deoxychorismate + L-glutamate  (cytosol)
   Genes: ERR2230104.contigs.RAST.CDS.1317

2. dihydrofolate synthase, EC 6.3.2.12
   ATP + Dihydropteroate + L-glutamate => ADP + 7,8-Dihydrofolate + H+ + phosphate  (cytosol)
   Genes: (ERR2230104.contigs.RAST.CDS.2594 or ERR2230104.contigs.RAST.CDS.335) and (ERR2230104.contigs.RAST.CDS.2594 or ERR2230104.contigs.RAST.CDS.335)

3. dihydrofolate reductase, EC 1.5.1.3
   7,8-Dihydrofolate + NADP+ <=> Folate + NADPH  (cytosol)
   Genes: ERR2230104.contigs.RAST.CDS.1576 or ERR2230104.contigs.RAST.CDS.2413 or ERR2230104.contigs.RAST.CDS.678

4. Dihydrofolate Reductase, EC 1.5.1.3
   7,8-Dihydrofolate + H+ + NADPH <=> NADP+ + 5,6,7,8-Tetrahydrofolate  (cytosol)
   Genes: ERR2230104.contigs.RAST.CDS.2413 or ERR2230104.contigs.RAST.CDS.1576 or ERR2230104.contigs.RAST.CDS.678

5. TetrahydrofolateL-glutamate gamma-ligase (ADP-forming), EC 6.3.2.17
   ATP + L-glutamate + 5,6,7,8-Tetrahydrofolate => ADP + H+ + phosphate + Tetrahydrofolyl-[Glu](2)  (cytosol)
   Genes: (ERR2230104.contigs.RAST.CDS.335 or ERR2230104.contigs.RAST.CDS.2594) and (ERR2230104.contigs.RAST.CDS.2594 or ERR2230104.contigs.RAST.CDS.335)

6. Formate-Tetrahydrofolate Ligase, EC 6.3.2.17
   ATP + Formate + 5,6,7,8-Tetrahydrofolate => 10-Formyltetrahydrofolate + ADP + phosphate  (cytosol)
   Genes: ERR2230104.contigs.RAST.CDS.2351

7. Folylpolyglutamate Synthetase (10Fthf), EC 6.3.2.17
   10-Formyltetrahydrofolate + ATP + 4 L-glutamate => 10-formyltetrahydrofolate-[Glu](5) + ADP + 3 H2O + H+ + phosphate  (cytosol)
   Genes: (ERR2230104.contigs.RAST.CDS.335 or ERR2230104.contigs.RAST.CDS.2594) and (ERR2230104.contigs.RAST.CDS.2594 or ERR2230104.contigs.RAST.CDS.335)

8. Methenyltetrahydrofolate Cyclohydrolase, EC 3.5.4.9
   H2O + 5,10-Methenyltetrahydrofolate <=> 10-Formyltetrahydrofolate + H+  (cytosol)
   Genes: ERR2230104.contigs.RAST.CDS.2351 or (ERR2230104.contigs.RAST.CDS.2350 and ERR2230104.contigs.RAST.CDS.2350)

9. alkaline phosphatase (Dihydroneopterin), EC 3.1.3.1
   7,8-dihydroneopterin 3-triphosphate(4-) + 3 H2O => Dihydroneopterin + 2 H+ + 3 phosphate  (cytosol)
   Genes: ERR2230104.contigs.RAST.CDS.1499 or ERR2230104.contigs.RAST.CDS.2592

10. Meso-diaminopimelate D-dehydrogenase, EC 1.4.1.16
   meso-2,6-Diaminoheptanedioate + H2O + NADP+ <=> H+ + L-2-Amino-6-oxopimelate + NADPH + Ammonium  (cytosol)
   Genes: ERR2230104.contigs.RAST.CDS.704

11. dihydropteroate synthase, EC 2.5.1.15
   2-Amino-4-hydroxy-6-hydroxymethyl-7,8-dihydropteridine + 4-Aminobenzoate => Dihydropteroate + H2O  (cytosol)
   Genes: ERR2230104.contigs.RAST.CDS.2591

12. 5-Formethyltetrahydrofolate Cyclo-Ligase, EC 6.3.3.2
   5-formyltetrahydrofolate(2-) + ATP => ADP + 5,10-Methenyltetrahydrofolate + phosphate  (cytosol)
   Genes: ERR2230104.contigs.RAST.CDS.171

13. Methylenetetrahydrofolate Dehydrogenase (NADP), EC 1.5.1.5
   5,10-Methylenetetrahydrofolate + NADP+ <=> 5,10-Methenyltetrahydrofolate + NADPH  (cytosol)
   Genes: ERR2230104.contigs.RAST.CDS.2350 and ERR2230104.contigs.RAST.CDS.2350

14. 2-amino-4-hydroxy-6-hydroxymethyldihydropteridine diphosphokinase, EC 2.7.6.3
   2-Amino-4-hydroxy-6-hydroxymethyl-7,8-dihydropteridine + ATP => 2-Amino-4-hydroxy-6-hydroxymethyl-7,8-dihydropteridine diphosphate + AMP + H+  (cytosol)
   Genes: ERR2230104.contigs.RAST.CDS.2590

15. dihydropteroate synthase, EC 2.5.1.15
   2-Amino-4-hydroxy-6-hydroxymethyl-7,8-dihydropteridine diphosphate + 4-Aminobenzoate => Dihydropteroate + Diphosphate  (cytosol)
   Genes: ERR2230104.contigs.RAST.CDS.2591

16. methylenetetrahydrofolate reductase NADPH2, EC 1.5.1.20
   5-Methyltetrahydrofolate + NADP+ <=> 2 H+ + 5,10-Methylenetetrahydrofolate + NADPH  (cytosol)
   Genes: ERR2230104.contigs.RAST.CDS.1

17. GTP 7, 8-8, 9-Dihydrolase, EC 3.5.4.16
   GTP + H2O => Formamidopyrimidine nucleoside triphosphate  (cytosol)
   Genes: ERR2230104.contigs.RAST.CDS.2593

18. Formamidopyrimidine Nucleoside Triphosphate 7, 8-8, 9-Dihydrolase, EC 3.5.4.16
   Formamidopyrimidine nucleoside triphosphate + H2O => 2,5-Diaminopyrimidine nucleoside triphosphate + Formate + H+  (cytosol)
   Genes: ERR2230104.contigs.RAST.CDS.2593

19. GTP 7, 8-8, 9-Dihydrolase, EC 3.5.4.16
   2,5-Diaminopyrimidine nucleoside triphosphate => 2,5-Diamino-6-(5-triphosphoryl-3,4-trihydroxy-2-oxopentyl)- amino-4-oxopyrimidine  (cytosol)
   Genes: ERR2230104.contigs.RAST.CDS.2593

20. 2-Amino-4-Hydroxy-6- (Erythro-1, 2, 3-Trihydroxypropyl) Dihydropteridine Triphosphate 7, 8-8, 9-Dihydrolase, EC 3.5.4.16
   7,8-dihydroneopterin 3-triphosphate(4-) + H2O => 2,5-Diamino-6-(5-triphosphoryl-3,4-trihydroxy-2-oxopentyl)- amino-4-oxopyrimidine  (cytosol)
   Genes: ERR2230104.contigs.RAST.CDS.2593

Genes: ERR2230104.contigs.RAST.CDS.1317, ERR2230104.contigs.RAST.CDS.1499, ERR2230104.contigs.RAST.CDS.2592, ERR2230104.contigs.RAST.CDS.704, ERR2230104.contigs.RAST.CDS.1576, ERR2230104.contigs.RAST.CDS.2413, ERR2230104.contigs.RAST.CDS.678, ERR2230104.contigs.RAST.CDS.2594, ERR2230104.contigs.RAST.CDS.335, ERR2230104.contigs.RAST.CDS.2591, ERR2230104.contigs.RAST.CDS.171, ERR2230104.contigs.RAST.CDS.2351, ERR2230104.contigs.RAST.CDS.2590, ERR2230104.contigs.RAST.CDS.1, ERR2230104.contigs.RAST.CDS.2350, ERR2230104.contigs.RAST.CDS.2593

Subsystem: Folate metabolism